Path2Models BMID000000140542: Isoquinoline alkaloid biosynthesis
Organism: Bacillus atrophaeus (strain 1942)
2 reactions and 2 genes.
The model assigns no subsystems; reactions are grouped by the KEGG pathway of their KEGG reaction, so a group may be only a fragment of its pathway. Arrows are two-way because the pipeline did not curate directions.

reaction | equation | compartment | EC | gene rule | PMID
L-tyrosine:2-oxoglutarate aminotransferase | 2-oxoglutarate + L-tyrosine zwitterion <-> 3-(4-hydroxyphenyl)pyruvate + L-glutamate | intracellular | 2.6.1.1, 2.6.1.5, 2.6.1.57, 2.6.1.9 | BATR1942_09045 or BATR1942_09180 | -
L-Tyrosine:oxygen oxidoreductase (deaminating) | H(+) + H2O + dioxygen + L-tyrosine zwitterion <-> H(+) + NH4(+) + 3-(4-hydroxyphenyl)pyruvate + hydrogen peroxide | intracellular | 1.4.3.2 | BATR1942_09045 or BATR1942_09180 | -

Genes: BATR1942_09045, BATR1942_09180